Transport reactions in Homo sapiens (part 12 of 14)
Subsystem of LIHC (SysBioChalmers/EnzymeConstrained_humanModels), a genome-scale metabolic model of Homo sapiens. It holds 2536 reactions and 575 genes.

2035. Transport of TrpGluLeu, Extracellular
   H+ [extracellular] + Tryptophanyl-Glutamyl-Leucine [extracellular] <-> H+ [cytosol] + Tryptophanyl-Glutamyl-Leucine [cytosol]
   Genes: SLC15A1 or SLC15A2

2036. Transport of TrpGluPro, Extracellular
   H+ [extracellular] + Tryptophanyl-Glutamyl-Proline [extracellular] <-> H+ [cytosol] + Tryptophanyl-Glutamyl-Proline [cytosol]
   Genes: SLC15A1 or SLC15A2

2037. Transport of TrpGlutyr, Extracellular
   H+ [extracellular] + Tryptophanyl-Glutamyl-Tyrosine [extracellular] <-> H+ [cytosol] + Tryptophanyl-Glutamyl-Tyrosine [cytosol]
   Genes: SLC15A1 or SLC15A2

2038. Transport of TrpGlyLeu, Extracellular
   H+ [extracellular] + Tryptophanyl-Glycyl-Leucine [extracellular] <-> H+ [cytosol] + Tryptophanyl-Glycyl-Leucine [cytosol]
   Genes: SLC15A1 or SLC15A2

2039. Transport of TrpGlyPhe, Extracellular
   H+ [extracellular] + Tryptophanyl-Glycyl-Phenylalanine [extracellular] <-> H+ [cytosol] + Tryptophanyl-Glycyl-Phenylalanine [cytosol]
   Genes: SLC15A1 or SLC15A2

2040. Transport of TrpGlyVal, Extracellular
   H+ [extracellular] + Tryptophanyl-Glycyl-Valine [extracellular] <-> H+ [cytosol] + Tryptophanyl-Glycyl-Valine [cytosol]
   Genes: SLC15A1 or SLC15A2

2041. Transport of TrpHisMet, Extracellular
   H+ [extracellular] + Tryptophanyl-Histidyl-Methionine [extracellular] <-> H+ [cytosol] + Tryptophanyl-Histidyl-Methionine [cytosol]
   Genes: SLC15A1 or SLC15A2

2042. Transport of TrpIleLys, Extracellular
   H+ [extracellular] + Tryptophanyl-Isoleucyl-Lysine [extracellular] <-> H+ [cytosol] + Tryptophanyl-Isoleucyl-Lysine [cytosol]
   Genes: SLC15A1 or SLC15A2

2043. Transport of TrpIleTrp, Extracellular
   H+ [extracellular] + Tryptophanyl-Isoleucyl-Tryptophan [extracellular] <-> H+ [cytosol] + Tryptophanyl-Isoleucyl-Tryptophan [cytosol]
   Genes: SLC15A1 or SLC15A2

2044. Transport of TrpLeuVal, Extracellular
   H+ [extracellular] + Tryptophanyl-Leucyl-Valine [extracellular] <-> H+ [cytosol] + Tryptophanyl-Leucyl-Valine [cytosol]
   Genes: SLC15A1 or SLC15A2

2045. Transport of TrpLys, Extracellular
   H+ [extracellular] + Tryptophanyl-Lysine [extracellular] <-> H+ [cytosol] + Tryptophanyl-Lysine [cytosol]
   Genes: SLC15A1 or SLC15A2

2046. Transport of TrpMetArg, Extracellular
   H+ [extracellular] + Tryptophanyl-Methionyl-Arginine [extracellular] <-> H+ [cytosol] + Tryptophanyl-Methionyl-Arginine [cytosol]
   Genes: SLC15A1 or SLC15A2

2047. Transport of TrpMetVal, Extracellular
   H+ [extracellular] + Tryptophanyl-Methionyl-Valine [extracellular] <-> H+ [cytosol] + Tryptophanyl-Methionyl-Valine [cytosol]
   Genes: SLC15A1 or SLC15A2

2048. Transport of TrpPhe, Extracellular
   H+ [extracellular] + Tryptophanyl-Phenylalanine [extracellular] <-> H+ [cytosol] + Tryptophanyl-Phenylalanine [cytosol]
   Genes: SLC15A1 or SLC15A2

2049. Transport of TrpProGly, Extracellular
   H+ [extracellular] + Tryptophanyl-Prolyl-Glycine [extracellular] <-> H+ [cytosol] + Tryptophanyl-Prolyl-Glycine [cytosol]
   Genes: SLC15A1 or SLC15A2

2050. Transport of TrpProLeu, Extracellular
   H+ [extracellular] + Tryptophanyl-Prolyl-Leucine [extracellular] <-> H+ [cytosol] + Tryptophanyl-Prolyl-Leucine [cytosol]
   Genes: SLC15A1 or SLC15A2

2051. Transport of TrpProVal, Extracellular
   H+ [extracellular] + Tryptophanyl-Prolyl-Valine [extracellular] <-> H+ [cytosol] + Tryptophanyl-Prolyl-Valine [cytosol]
   Genes: SLC15A1 or SLC15A2

2052. Transport of TrpSertyr, Extracellular
   H+ [extracellular] + Tryptophanyl-Seryl-Tyrosine [extracellular] <-> H+ [cytosol] + Tryptophanyl-Seryl-Tyrosine [cytosol]
   Genes: SLC15A1 or SLC15A2

2053. Transport of TrpThrGlu, Extracellular
   H+ [extracellular] + Tryptophanyl-Threonyl-Glutamate [extracellular] <-> H+ [cytosol] + Tryptophanyl-Threonyl-Glutamate [cytosol]
   Genes: SLC15A1 or SLC15A2

2054. Transport of TrpThrIle, Extracellular
   H+ [extracellular] + Tryptophanyl-Threonyl-Isoleucine [extracellular] <-> H+ [cytosol] + Tryptophanyl-Threonyl-Isoleucine [cytosol]
   Genes: SLC15A1 or SLC15A2

2055. Transport of TrpThrtyr, Extracellular
   H+ [extracellular] + Tryptophanyl-Threonyl-Tyrosine [extracellular] <-> H+ [cytosol] + Tryptophanyl-Threonyl-Tyrosine [cytosol]
   Genes: SLC15A1 or SLC15A2

2056. Transport of TrptyrGln, Extracellular
   H+ [extracellular] + Tryptophanyl-Tyrosyl-Glutamine [extracellular] <-> H+ [cytosol] + Tryptophanyl-Tyrosyl-Glutamine [cytosol]
   Genes: SLC15A1 or SLC15A2

2057. Transport of Trptyrtyr, Extracellular
   H+ [extracellular] + Tryptophanyl-Tyrosyl-Tyrosine [extracellular] <-> H+ [cytosol] + Tryptophanyl-Tyrosyl-Tyrosine [cytosol]
   Genes: SLC15A1 or SLC15A2

2058. Transport of TrpValAsp, Extracellular
   H+ [extracellular] + Tryptophanyl-Valyl-Aspartate [extracellular] <-> H+ [cytosol] + Tryptophanyl-Valyl-Aspartate [cytosol]
   Genes: SLC15A1 or SLC15A2

2059. Transport of TyrAla, Extracellular
   H+ [extracellular] + Tyrosyl-Alanine [extracellular] <-> H+ [cytosol] + Tyrosyl-Alanine [cytosol]
   Genes: SLC15A1 or SLC15A2

2060. Transport of TyrAlaPhe, Extracellular
   H+ [extracellular] + Tyrosyl-Alaninyl-Phenylalanine [extracellular] <-> H+ [cytosol] + Tyrosyl-Alaninyl-Phenylalanine [cytosol]
   Genes: SLC15A1 or SLC15A2

2061. Transport of TyrArgGlu, Extracellular
   H+ [extracellular] + Tyrosyl-Arginyl-Glutamate [extracellular] <-> H+ [cytosol] + Tyrosyl-Arginyl-Glutamate [cytosol]
   Genes: SLC15A1 or SLC15A2

2062. Transport of TyrArgSer, Extracellular
   H+ [extracellular] + Tyrosyl-Arginyl-Serine [extracellular] <-> H+ [cytosol] + Tyrosyl-Arginyl-Serine [cytosol]
   Genes: SLC15A1 or SLC15A2

2063. Transport of TyrAspArg, Extracellular
   H+ [extracellular] + Tyrosyl-Aspartyl-Arginine [extracellular] <-> H+ [cytosol] + Tyrosyl-Aspartyl-Arginine [cytosol]
   Genes: SLC15A1 or SLC15A2

2064. Transport of TyrCysGly, Extracellular
   H+ [extracellular] + Tyrosyl-Cysteinyl-Glycine [extracellular] <-> H+ [cytosol] + Tyrosyl-Cysteinyl-Glycine [cytosol]
   Genes: SLC15A1 or SLC15A2

2065. Transport of TyrCysThr, Extracellular
   H+ [extracellular] + Tyrosyl-Cysteinyl-Threonine [extracellular] <-> H+ [cytosol] + Tyrosyl-Cysteinyl-Threonine [cytosol]
   Genes: SLC15A1 or SLC15A2

2066. Transport of TyrGlu, Extracellular
   H+ [extracellular] + Tyrosyl-Glutamate [extracellular] <-> H+ [cytosol] + Tyrosyl-Glutamate [cytosol]
   Genes: SLC15A1 or SLC15A2

2067. Transport of TyrLeuArg, Extracellular
   H+ [extracellular] + Tyrosyl-Leucyl-Arginine [extracellular] <-> H+ [cytosol] + Tyrosyl-Leucyl-Arginine [cytosol]
   Genes: SLC15A1 or SLC15A2

2068. Transport of TyrPhetyr, Extracellular
   H+ [extracellular] + Tyrosyl-Phenylalanyl-Tyrosine [extracellular] <-> H+ [cytosol] + Tyrosyl-Phenylalanyl-Tyrosine [cytosol]
   Genes: SLC15A1 or SLC15A2

2069. Transport of TyrThr, Extracellular
   H+ [extracellular] + Tyrosyl-Threonine [extracellular] <-> H+ [cytosol] + Tyrosyl-Threonine [cytosol]
   Genes: SLC15A1 or SLC15A2

2070. Transport of TyrTrpPhe, Extracellular
   H+ [extracellular] + Tyrosyl-Tryptophanyl-Phenylalanine [extracellular] <-> H+ [cytosol] + Tyrosyl-Tryptophanyl-Phenylalanine [cytosol]
   Genes: SLC15A1 or SLC15A2

2071. Transport of Tyrtyr, Extracellular
   H+ [extracellular] + Tyrosyl-Tyrosine [extracellular] <-> H+ [cytosol] + Tyrosyl-Tyrosine [cytosol]
   Genes: SLC15A1 or SLC15A2

2072. Transport of TyrValMet, Extracellular
   H+ [extracellular] + Tyrosyl-Valyl-Methionine [extracellular] <-> H+ [cytosol] + Tyrosyl-Valyl-Methionine [cytosol]
   Genes: SLC15A1 or SLC15A2

2073. Transport of ValArgGly, Extracellular
   H+ [extracellular] + Valyl-Arginyl-Glycine [extracellular] <-> H+ [cytosol] + Valyl-Arginyl-Glycine [cytosol]
   Genes: SLC15A1 or SLC15A2

2074. Transport of ValHisAsn, Extracellular
   H+ [extracellular] + Valyl-Histidyl-Asparagine [extracellular] <-> H+ [cytosol] + Valyl-Histidyl-Asparagine [cytosol]
   Genes: SLC15A1 or SLC15A2

2075. Transport of ValLeuPhe, Extracellular
   H+ [extracellular] + Valyl-Leucyl-Phenylalanine [extracellular] <-> H+ [cytosol] + Valyl-Leucyl-Phenylalanine [cytosol]
   Genes: SLC15A1 or SLC15A2

2076. Transport of ValLystyr, Extracellular
   H+ [extracellular] + Valyl-Lysyl-Tyrosine [extracellular] <-> H+ [cytosol] + Valyl-Lysyl-Tyrosine [cytosol]
   Genes: SLC15A1 or SLC15A2

2077. Transport of ValPheArg, Extracellular
   H+ [extracellular] + Valyl-Phenylalanyl-Arginine [extracellular] <-> H+ [cytosol] + Valyl-Phenylalanyl-Arginine [cytosol]
   Genes: SLC15A1 or SLC15A2

2078. Transport of ValProTrp, Extracellular
   H+ [extracellular] + Valyl-Prolyl-Tryptophan [extracellular] <-> H+ [cytosol] + Valyl-Prolyl-Tryptophan [cytosol]
   Genes: SLC15A1 or SLC15A2

2079. Transport of ValSerArg, Extracellular
   H+ [extracellular] + Valyl-Seryl-Arginine [extracellular] <-> H+ [cytosol] + Valyl-Seryl-Arginine [cytosol]
   Genes: SLC15A1 or SLC15A2

2080. Transport of ValTrpPhe, Extracellular
   H+ [extracellular] + Valyl-Tryptophanyl-Phenylalanine [extracellular] <-> H+ [cytosol] + Valyl-Tryptophanyl-Phenylalanine [cytosol]
   Genes: SLC15A1 or SLC15A2

2081. Transport of ValTrpVal, Extracellular
   H+ [extracellular] + Valyl-Tryptophanyl-Valine [extracellular] <-> H+ [cytosol] + Valyl-Tryptophanyl-Valine [cytosol]
   Genes: SLC15A1 or SLC15A2

2082. Transport of ValVal, Extracellular
   H+ [extracellular] + Valyl-Valine [extracellular] <-> H+ [cytosol] + Valyl-Valine [cytosol]
   Genes: SLC15A1 or SLC15A2

2083. Transport of TrpGlyAsp, Extracellular
   H+ [extracellular] + Tryptophanyl-Glycyl-Aspartate [extracellular] <-> H+ [cytosol] + Tryptophanyl-Glycyl-Aspartate [cytosol]
   Genes: SLC15A1 or SLC15A2

2084. Transport of 1-Gamma-Linolenoyl-Cholesterol, Cholesterol-Ester (18:3, Delta 6, 9, 12)
   1-Gamma-Linolenoyl-Cholesterol, Cholesterol-Ester (18:3, Delta 6, 9, 12) [extracellular] <-> 1-Gamma-Linolenoyl-Cholesterol, Cholesterol-Ester (18:3, Delta 6, 9, 12) [cytosol]

2085. Intracellular Transport of 1-Gamma-Linolenoyl-Cholesterol, Cholesterol-Ester (18:3, Delta 6, 9, 12)
   1-Gamma-Linolenoyl-Cholesterol, Cholesterol-Ester (18:3, Delta 6, 9, 12) [cytosol] <-> 1-Gamma-Linolenoyl-Cholesterol, Cholesterol-Ester (18:3, Delta 6, 9, 12) [lysosome]

2086. Transport of 1-Gamma-Linolenoyl-Cholesterol, Cholesterol-Ester (18:2, Delta 9, 12)
   1-Linoleoyl-Cholesterol, Cholesterol-Ester (18:2, Delta 9, 12) [extracellular] <-> 1-Linoleoyl-Cholesterol, Cholesterol-Ester (18:2, Delta 9, 12) [cytosol]

2087. Intracellular Transport of 1-Linoleoyl-Cholesterol, Cholesterol-Ester (18:2, Delta 9, 12)
   1-Linoleoyl-Cholesterol, Cholesterol-Ester (18:2, Delta 9, 12) [cytosol] <-> 1-Linoleoyl-Cholesterol, Cholesterol-Ester (18:2, Delta 9, 12) [lysosome]

2088. Transport of 1-Vaccenoyl-Cholesterol, Cholesterol-Ester (18:1, Delta 11)
   1-Vaccenoyl-Cholesterol, Cholesterol-Ester (18:1, Delta 11) [extracellular] <-> 1-Vaccenoyl-Cholesterol, Cholesterol-Ester (18:1, Delta 11) [cytosol]

2089. Intracellular Transport of 1-Vaccenoyl-Cholesterol, Cholesterol-Ester (18:1, Delta 11)
   1-Vaccenoyl-Cholesterol, Cholesterol-Ester (18:1, Delta 11) [cytosol] <-> 1-Vaccenoyl-Cholesterol, Cholesterol-Ester (18:1, Delta 11) [lysosome]

2090. Transport of 1-Timnodnoyl-Cholesterol, Cholesterol-Ester (20:5, Delta 5, 8, 11, 14, 17)
   1-Timnodnoyl-Cholesterol, Cholesterol-Ester (20:5, Delta 5,8,11,14,17) [extracellular] <-> 1-Timnodnoyl-Cholesterol, Cholesterol-Ester (20:5, Delta 5,8,11,14,17) [cytosol]

2091. Intracellular Transport of 1-Timnodnoyl-Cholesterol, Cholesterol-Ester (20:5, Delta 5, 8, 11, 14, 17)
   1-Timnodnoyl-Cholesterol, Cholesterol-Ester (20:5, Delta 5,8,11,14,17) [cytosol] <-> 1-Timnodnoyl-Cholesterol, Cholesterol-Ester (20:5, Delta 5,8,11,14,17) [lysosome]

2092. Transport of Cholesteryl Arachidonate, Cholesterol-Ester (20:4, Delta 5, 8, 11, 14)
   Cholesteryl Arachidonate, Cholesterol-Ester (20:4, Delta 5,8,11,14) [extracellular] <-> Cholesteryl Arachidonate, Cholesterol-Ester (20:4, Delta 5,8,11,14) [cytosol]

2093. Intracellular Transport of Cholesteryl Arachidonate, Cholesterol-Ester (20:4, Delta 5, 8, 11, 14)
   Cholesteryl Arachidonate, Cholesterol-Ester (20:4, Delta 5,8,11,14) [cytosol] <-> Cholesteryl Arachidonate, Cholesterol-Ester (20:4, Delta 5,8,11,14) [lysosome]

2094. Transport of Cholesteryl Docosahexanoate, Cholesterol-Ester (22:6, Delta 4, 7, 10, 13, 16, 19)
   Cholesteryl Docosahexanoate, Cholesterol-Ester (22:6, Delta 4,7,10,13,16,19) [extracellular] <-> Cholesteryl Docosahexanoate, Cholesterol-Ester (22:6, Delta 4,7,10,13,16,19) [cytosol]

2095. Intracellular Transport of Cholesteryl Docosahexanoate, Cholesterol-Ester (22:6, Delta 4, 7, 10, 13, 16, 19)
   Cholesteryl Docosahexanoate, Cholesterol-Ester (22:6, Delta 4,7,10,13,16,19) [cytosol] <-> Cholesteryl Docosahexanoate, Cholesterol-Ester (22:6, Delta 4,7,10,13,16,19) [lysosome]

2096. Transport of Decanoyl Carnitine
   Decanoyl Carnitine [extracellular] <-> Decanoyl Carnitine [cytosol]

2097. Transport of Phosphorylase-Limit Dextrin
   glycogenin G4G4 [cytosol] <-> glycogenin G4G4 [extracellular]

2098. Transport of 3Alpha, 7Alpha-Dihydroxy-5Beta-Cholestanate, Active Transport
   3alpha,7alpha-dihydroxy-5beta-cholestanate [cytosol] + ATP [cytosol] + H2O [cytosol] -> ADP [cytosol] + H+ [cytosol] + Pi [cytosol] + 3alpha,7alpha-dihydroxy-5beta-cholestanate [extracellular]
   Genes: ABCB11 or ABCC3 or ABCC11 or ENSG00000276582
   Evidence: PMID 19498215

2099. Transport of 3Alpha, 7Alpha-Dihydroxy-5Beta-Cholestanate, Sodium Symport
   3alpha,7alpha-dihydroxy-5beta-cholestanate [cytosol] + Na+ [cytosol] <-> Na+ [extracellular] + 3alpha,7alpha-dihydroxy-5beta-cholestanate [extracellular]
   Genes: SLC10A1
   Evidence: PMID 19498215

2100. Transport of 3Alpha, 7Alpha, 12Alpha-Trihydroxy-5Beta-Cholestanoate, Active Transport
   3alpha,7alpha,12alpha-trihydroxy-5beta-cholestanate [cytosol] + ATP [cytosol] + H2O [cytosol] -> ADP [cytosol] + H+ [cytosol] + Pi [cytosol] + 3alpha,7alpha,12alpha-trihydroxy-5beta-cholestanate [extracellular]
   Genes: ABCB11 or ABCC3 or ABCC11 or ENSG00000276582
   Evidence: PMID 19498215

2101. Transport of 3Alpha, 7Alpha, 12Alpha-Trihydroxy-5Beta-Cholestanoate, Sodium Symport
   3alpha,7alpha,12alpha-trihydroxy-5beta-cholestanate [cytosol] + Na+ [cytosol] <-> Na+ [extracellular] + 3alpha,7alpha,12alpha-trihydroxy-5beta-cholestanate [extracellular]
   Genes: SLC10A1
   Evidence: PMID 19498215

2102. Transport of 5Beta-Cholestane-3Alpha, 7Alpha, 26-Triol, Active Transport
   5beta-cholestane-3alpha,7alpha,26-triol [cytosol] + ATP [cytosol] + H2O [cytosol] -> ADP [cytosol] + H+ [cytosol] + Pi [cytosol] + 5beta-cholestane-3alpha,7alpha,26-triol [extracellular]
   Genes: ABCB11 or ABCC3 or ABCC11 or ENSG00000276582
   Evidence: PMID 19498215

2103. Transport of 5Beta-Cholestane-3Alpha, 7Alpha, 26-Triol, Sodium Symport
   5beta-cholestane-3alpha,7alpha,26-triol [cytosol] + Na+ [cytosol] <-> Na+ [extracellular] + 5beta-cholestane-3alpha,7alpha,26-triol [extracellular]
   Genes: SLC10A1
   Evidence: PMID 19498215

2104. Transport of 7Alpha-Hydroxycholest-4-En-3-One, Active Transport
   7alpha-hydroxycholest-4-en-3-one [cytosol] + ATP [cytosol] + H2O [cytosol] -> ADP [cytosol] + H+ [cytosol] + Pi [cytosol] + 7alpha-hydroxycholest-4-en-3-one [extracellular]
   Genes: ABCB11 or ABCC3 or ABCC11 or ENSG00000276582
   Evidence: PMID 19498215

2105. Transport of 7Alpha-Hydroxycholest-4-En-3-One, Sodium Symport
   7alpha-hydroxycholest-4-en-3-one [cytosol] + Na+ [cytosol] <-> Na+ [extracellular] + 7alpha-hydroxycholest-4-en-3-one [extracellular]
   Genes: SLC10A1
   Evidence: PMID 19498215

2106. Transport of 7Alpha, 12Alpha-Dihydroxycholest-4-En-3-One, Active Transport
   7alpha,12alpha-dihydroxycholest-4-en-3-one [cytosol] + ATP [cytosol] + H2O [cytosol] -> ADP [cytosol] + H+ [cytosol] + Pi [cytosol] + 7alpha,12alpha-dihydroxycholest-4-en-3-one [extracellular]
   Genes: ABCB11 or ABCC3 or ABCC11 or ENSG00000276582
   Evidence: PMID 19498215

2107. Transport of 7-Ketolithocholate, Active Transport
   ATP [cytosol] + H2O [cytosol] + 7-Ketolithocholate [cytosol] -> ADP [cytosol] + H+ [cytosol] + Pi [cytosol] + 7-Ketolithocholate [extracellular]
   Genes: ABCB11 or ABCC3 or ABCC11 or ENSG00000276582
   Evidence: PMID 19498215

2108. Transport of 7-Ketolithocholate, Sodium Symport
   Na+ [cytosol] + 7-Ketolithocholate [cytosol] <-> Na+ [extracellular] + 7-Ketolithocholate [extracellular]
   Genes: SLC10A1
   Evidence: PMID 19498215

2109. Transport of Glycylleucine by the Apical Pept1 Amino Acid Transporters
   H+ [extracellular] + Glycylleucine [extracellular] -> H+ [cytosol] + Glycylleucine [cytosol]
   Genes: SLC15A1
   Evidence: PMID 7858848, 14965252, 14977407, 10330047

2110. Transport of Phenylpyruvate via Proton Symport
   H+ [extracellular] + phenylpyruvate [extracellular] <-> H+ [cytosol] + phenylpyruvate [cytosol]
   Genes: SLC16A7 or SLC16A3 or SLC16A1 or ENSG00000281917
   Evidence: PMID 4418160

2111. Transport of Phenylpyruvate via Proton Symport, Mitochondrial
   H+ [mitochondria] + phenylpyruvate [mitochondria] <-> H+ [cytosol] + phenylpyruvate [cytosol]
   Genes: MPC1 and MPC2
   Evidence: PMID 22883228, 25748677

2112. Transport of 15(S)-HPETE, Diffusion
   15(S)-HPETE [extracellular] -> 15(S)-HPETE [cytosol]
   Evidence: PMID 17494091, 17164132, 8593700

2113. 1-Alkyl 2-Acylglycerol 3-Phosphocholine Transport, EC 3.6.3.44, 3.6.3.1
   1-alkyl-2-lysoglycerol-3-phosphocholine [cytosol] + ATP [cytosol] + H2O [cytosol] -> 1-alkyl-2-lysoglycerol-3-phosphocholine [extracellular] + ADP [cytosol] + H+ [cytosol] + Pi [cytosol]
   Genes: ABCB4 or ATP8B1 or ATP8B2 or ABCA1 or ATP10A
   Evidence: PMID 9070263, 11355874, 25947375

2114. Transport of 15-Hydroxy- (8Z, 11Z, 13E)-Eicosatrienoate, Active
   ATP [cytosol] + H2O [cytosol] + 15(S)-HETrE [extracellular] -> 15(S)-HETrE [cytosol] + ADP [cytosol] + H+ [cytosol] + Pi [cytosol]
   Genes: SLC27A5 or SLC27A6 or SLC27A1 or SLC27A2 or SLC27A3 or SLC27A4 or ENSG00000263163
   Evidence: PMID 16868315, 17901542, 17495600

2115. Transport of 1-Alkyl 2-Acteylglycerol 3-Phosphocholine, EC 3.6.3.44, 3.6.3.1
   2-acetyl-1-alkyl-sn-glycero-3-phosphocholine [cytosol] + ATP [cytosol] + H2O [cytosol] -> 2-acetyl-1-alkyl-sn-glycero-3-phosphocholine [extracellular] + ADP [cytosol] + H+ [cytosol] + Pi [cytosol]
   Genes: ABCB4 or ATP8B1 or ATP8B2 or ABCA1 or ATP10A
   Evidence: PMID 9070263, 11355874, 25947375

2116. Extracellular Transport of Digalactosylceramidesulfate, Active Transport, EC 3.6.3.44
   ATP [cytosol] + digalactosylceramidesulfate [cytosol] + H2O [cytosol] -> ADP [cytosol] + digalactosylceramidesulfate [extracellular] + H+ [cytosol] + Pi [cytosol]
   Genes: ABCB1 or ABCC1 or ENSG00000278183

2117. Extracellular Transport of Sphingomyeline, Active Transport, EC 3.6.3.44
   ATP [cytosol] + H2O [cytosol] + SM pool [cytosol] -> ADP [cytosol] + H+ [cytosol] + Pi [cytosol] + SM pool [extracellular]
   Genes: ABCB1 or ABCC1 or ENSG00000278183

2118. Transport of Androst-4-Ene-3, 17-Dione, Extracellular
   4-androstene-3,17-dione [cytosol] + ATP [cytosol] + H2O [cytosol] -> ADP [cytosol] + H+ [cytosol] + Pi [cytosol] + 4-androstene-3,17-dione [extracellular]
   Genes: ABCB1
   Evidence: PMID 15290871

2119. Transport of 3Alpha-Hydroxy-5Beta-Androstan-17-One, Extracellular
   ATP [cytosol] + etiocholanolone [cytosol] + H2O [cytosol] -> ADP [cytosol] + etiocholanolone [extracellular] + H+ [cytosol] + Pi [cytosol]
   Genes: ABCB1
   Evidence: PMID 15290871

2120. Transport of 5Alpha-Androstane-3, 17-Dione, Extracellular
   5alpha-androstane-3,17-dione [cytosol] + ATP [cytosol] + H2O [cytosol] -> ADP [cytosol] + H+ [cytosol] + Pi [cytosol] + 5alpha-androstane-3,17-dione [extracellular]
   Genes: ABCB1
   Evidence: PMID 15290871

2121. Transport of 5Alpha-Androstane-3Alpha, 17Beta-Diol, Extracellular
   5alpha-androstane-3alpha,17beta-diol [cytosol] + ATP [cytosol] + H2O [cytosol] -> ADP [cytosol] + H+ [cytosol] + Pi [cytosol] + 5alpha-androstane-3alpha,17beta-diol [extracellular]
   Genes: ABCB1
   Evidence: PMID 15290871

2122. Transport of 2-Hydroxyestradiol-17Beta, Extracellular
   2-hydroxyestradiol-17beta [cytosol] + ATP [cytosol] + H2O [cytosol] -> ADP [cytosol] + H+ [cytosol] + Pi [cytosol] + 2-hydroxyestradiol-17beta [extracellular]
   Genes: ABCB1
   Evidence: PMID 15290871

2123. Transport of 2-Methoxyestrone, Extracellular
   2-methoxyestrone [cytosol] + ATP [cytosol] + H2O [cytosol] -> ADP [cytosol] + H+ [cytosol] + Pi [cytosol] + 2-methoxyestrone [extracellular]
   Genes: ABCB1
   Evidence: PMID 15290871

2124. Transport of 2-Methoxyestradiol-17Beta, Extracellular
   2-methoxyestradiol-17beta [cytosol] + ATP [cytosol] + H2O [cytosol] -> ADP [cytosol] + H+ [cytosol] + Pi [cytosol] + 2-methoxyestradiol-17beta [extracellular]
   Genes: ABCB1
   Evidence: PMID 15290871

2125. Transport of 21-Hydroxyallopregnanolone, Extracellular
   21-hydroxyallopregnanolone [cytosol] + ATP [cytosol] + H2O [cytosol] -> ADP [cytosol] + H+ [cytosol] + Pi [cytosol] + 21-hydroxyallopregnanolone [extracellular]
   Genes: ABCB1
   Evidence: PMID 15290871

2126. Transport of 11-Deoxycortisol, Extracellular
   11-deoxycortisol [cytosol] + ATP [cytosol] + H2O [cytosol] -> ADP [cytosol] + H+ [cytosol] + Pi [cytosol] + 11-deoxycortisol [extracellular]
   Genes: ABCB1
   Evidence: PMID 15290871

2127. Transport of 11-Deoxycorticosterone, Extracellular
   11-deoxycorticosterone [cytosol] + ATP [cytosol] + H2O [cytosol] -> ADP [cytosol] + H+ [cytosol] + Pi [cytosol] + 11-deoxycorticosterone [extracellular]
   Genes: ABCB1
   Evidence: PMID 15290871

2128. Transport of Pregnenolone, Extracellular
   ATP [cytosol] + H2O [cytosol] + pregnenolone [cytosol] -> ADP [cytosol] + H+ [cytosol] + Pi [cytosol] + pregnenolone [extracellular]
   Genes: ABCB1
   Evidence: PMID 15290871

2129. Transport of Allopregnanolone, Extracellular
   allopregnanolone [cytosol] + ATP [cytosol] + H2O [cytosol] -> ADP [cytosol] + H+ [cytosol] + Pi [cytosol] + allopregnanolone [extracellular]
   Genes: ABCB1
   Evidence: PMID 15290871

2130. Transport of 17Alpha-Hydroxyprogesterone, Extracellular
   17alpha-hydroxyprogesterone [cytosol] + ATP [cytosol] + H2O [cytosol] -> ADP [cytosol] + H+ [cytosol] + Pi [cytosol] + 17alpha-hydroxyprogesterone [extracellular]
   Genes: ABCB1
   Evidence: PMID 15290871

2131. Transport of 17Alpha-Hydroxypregnenolone, Extracellular
   17alpha-hydroxypregnenolone [cytosol] + ATP [cytosol] + H2O [cytosol] -> ADP [cytosol] + H+ [cytosol] + Pi [cytosol] + 17alpha-hydroxypregnenolone [extracellular]
   Genes: ABCB1
   Evidence: PMID 15290871

2132. Transport of 5Alpha-Pregnane-3, 20-Dione, Extracellular
   5alpha-pregnane-3,20-dione [cytosol] + ATP [cytosol] + H2O [cytosol] -> ADP [cytosol] + H+ [cytosol] + Pi [cytosol] + 5alpha-pregnane-3,20-dione [extracellular]
   Genes: ABCB1
   Evidence: PMID 15290871

2133. Transport of Pregnenolone Sulfate, Extracellular
   ATP [cytosol] + H2O [cytosol] + pregnenolone sulfate [cytosol] -> ADP [cytosol] + H+ [cytosol] + Pi [cytosol] + pregnenolone sulfate [extracellular]
   Genes: ABCB1
   Evidence: PMID 15290871

2134. Transport of 17Alpha-Hydroxypregnenolone Sulfate, Extracellular
   17alpha-hydroxypregnenolone sulfate [cytosol] + ATP [cytosol] + H2O [cytosol] -> ADP [cytosol] + H+ [cytosol] + Pi [cytosol] + 17alpha-hydroxypregnenolone sulfate [extracellular]
   Genes: ABCB1
   Evidence: PMID 15290871

2135. 2-Hydroxyphenylacetate Proton Symport, Cytosol, EC 3.6.3.44
   2-hydroxyphenylacetate [cytosol] + H+ [cytosol] <-> H+ [extracellular] + 2-hydroxyphenylacetate [extracellular]
   Genes: SLC16A1 or ENSG00000281917
   Evidence: PMID 15686408

2136. N (8)-Acetylspermidinium Transport, Cytosol
   N8-acetylspermidine [cytosol] <-> N8-acetylspermidine [extracellular]
   Genes: SLC22A1
   Evidence: PMID 23851697

2137. Facilitated Diffusion Through Uniport Oct1 into Extracellular Space, EC 3.6.3.44
   N-methylhistamine [cytosol] <-> N-methylhistamine [extracellular]
   Genes: SLC22A3
   Evidence: PMID 12883891, 16648665

2138. Transport by Monocarboxylate Transporter-2 into Extracellular Space
   H+ [extracellular] + 2-oxobutyrate [extracellular] <-> 2-oxobutyrate [cytosol] + H+ [cytosol]
   Genes: SLC16A7
   Evidence: PMID 9786900

2139. HMR_5348
   2-oxobutyrate [cytosol] + H+ [cytosol] -> 2-oxobutyrate [mitochondria] + H+ [mitochondria]
   Genes: SLC16A8 or SLC16A6 or SLC16A7 or SLC16A3 or SLC16A1 or SLC16A4 or SLC16A5 or ENSG00000281917
   Evidence: PMID 12107270, 12739169, 12829793, 17245649, 18375207, 8476015, 8557697, 9786900

2140. HMR_5349
   2-oxobutyrate [mitochondria] + H+ [inner mitochondria] -> 2-oxobutyrate [cytosol] + H+ [mitochondria]
   Genes: SLC16A8 or SLC16A6 or SLC16A7 or SLC16A3 or SLC16A1 or SLC16A4 or SLC16A5 or ENSG00000281917
   Evidence: PMID 17603022, 6240978, 7876265

2141. Transport by ABCg2 into Extracellular Space, EC 3.6.3.44
   ATP [cytosol] + H2O [cytosol] + protoporphyrin [cytosol] -> ADP [cytosol] + H+ [cytosol] + Pi [cytosol] + protoporphyrin [extracellular]
   Genes: ABCG2
   Evidence: PMID 20705604

2142. Tyraminium Proton Symport, Cytosol, EC 3.6.3.44
   H+ [cytosol] + tyramine [cytosol] <-> H+ [extracellular] + tyramine [extracellular]
   Genes: SLC29A4
   Evidence: PMID 16099839

2143. Tyraminium Transport, Cytosol, EC 3.6.3.44
   tyramine [cytosol] <-> tyramine [extracellular]
   Genes: SLC22A2 or SLC22A3 or SLC22A1
   Evidence: PMID 16722235

2144. Tryptaminium Transport, Cytosol
   H+ [cytosol] + tryptamine [cytosol] <-> H+ [extracellular] + tryptamine [extracellular]
   Genes: SLC29A4
   Evidence: PMID 16099839, 22396231

2145. Transport by Pmat Transporter into Extracellular Space, EC 3.6.3.44
   H+ [cytosol] + N-methylsalsolinol [cytosol] <-> H+ [extracellular] + N-methylsalsolinol [extracellular]
   Genes: SLC29A4
   Evidence: PMID 26376205

2146. Transport in via Sodium Symport into Extracellular Space
   Na+ [extracellular] + selenomethionine [extracellular] -> Na+ [cytosol] + selenomethionine [cytosol]
   Genes: (CLTRN and SLC6A19) or (ACE2 and SLC6A19) or SLC38A1 or SLC38A2 or SLC22A5 or SLC6A14
   Evidence: PMID 2723818

2147. Transport (ATP-Dependent) into Extracellular Space
   5(S)-HEPE [cytosol] + ATP [cytosol] + H2O [cytosol] -> ADP [cytosol] + H+ [cytosol] + Pi [cytosol] + 5(S)-HEPE [extracellular]
   Genes: ABCC1 or ABCC4 or ENSG00000278183
   Evidence: PMID 18353444, 23945567

2148. Transport (ATP-Dependent) into Extracellular Space, EC 3.6.3.44
   5,15-DiHETE [cytosol] + ATP [cytosol] + H2O [cytosol] -> ADP [cytosol] + H+ [cytosol] + Pi [cytosol] + 5,15-DiHETE [extracellular]
   Genes: ABCC1 or ABCC4 or ENSG00000278183
   Evidence: PMID 18353444, 23945567

2149. Transport (ATP-Dependent) into Extracellular Space
   15-deoxy-prostaglandin J2 [cytosol] + ATP [cytosol] + H2O [cytosol] -> ADP [cytosol] + H+ [cytosol] + Pi [cytosol] + 15-deoxy-prostaglandin J2 [extracellular]
   Genes: ABCC1 or ABCC4 or ENSG00000278183
   Evidence: PMID 12835412, 18353444

2150. Transport (ATP-Dependent) into Extracellular Space, EC 3.6.3.44
   11-dehydro-thromboxane B2 [cytosol] + ATP [cytosol] + H2O [cytosol] -> ADP [cytosol] + H+ [cytosol] + Pi [cytosol] + 11-dehydro-thromboxane B2 [extracellular]
   Genes: ABCC1 or ABCC4 or ENSG00000278183
   Evidence: PMID 12835412, 18353444

2151. Transport by Ent1/Ent2 into Extracellular Space
   quinonoid dihydrobiopterin [extracellular] <-> quinonoid dihydrobiopterin [cytosol]
   Genes: SLC29A1 or SLC29A2
   Evidence: PMID 20956085

2152. Export Mediated by ATP Binding Cassette (ABC) Transporters, EC 3.6.3.44
   ATP [cytosol] + H2O [cytosol] + sphingosine-1-phosphate [cytosol] -> ADP [cytosol] + H+ [cytosol] + Pi [cytosol] + sphingosine-1-phosphate [extracellular]
   Genes: ABCC1 or ABCA1 or ENSG00000278183

2153. Facilitated Diffusion Through Uniport Octs Transporters into Extracellular Space
   1,3-diaminopropane [cytosol] <-> 1,3-diaminopropane [extracellular]
   Genes: SLC22A2 or SLC22A3 or SLC22A1
   Evidence: PMID 23458604, 21128598

2154. Uptake via Octn2 Transporter into Extracellular Space
   Na+ [extracellular] + hexadecenoylcarnitine(9) [extracellular] -> hexadecenoylcarnitine(9) [cytosol] + Na+ [cytosol]
   Genes: SLC1A5 or SLC22A5
   Evidence: PMID 9685390, 11306651

2155. Transport of Ornithine, Peroxisomal
   D-ornithine [peroxisome] + H+ [cytosol] <-> D-ornithine [cytosol] + H+ [peroxisome]
   Evidence: PMID 12807890

2156. Transport of Ornithine, Extracellular Space
   D-ornithine [cytosol] + H+ [extracellular] <-> D-ornithine [extracellular] + H+ [cytosol]
   Evidence: PMID 12807890

2157. Transport of 16Alpha-Hydroxydehydroepiandrosterone, Endoplasmatic Reticulum
   16alpha-hydroxydehydroepiandrosterone [endoplasmic reticulum] + ATP [cytosol] + H2O [cytosol] -> ADP [cytosol] + H+ [cytosol] + Pi [cytosol] + 16alpha-hydroxydehydroepiandrosterone [cytosol]
   Evidence: PMID 15290871

2158. Transport of 16Alpha-Hydroxydehydroepiandrosterone, Extracellular
   ATP [cytosol] + H2O [cytosol] + 16alpha-hydroxydehydroepiandrosterone [cytosol] -> ADP [cytosol] + H+ [cytosol] + Pi [cytosol] + 16alpha-hydroxydehydroepiandrosterone [extracellular]
   Genes: ABCB1
   Evidence: PMID 15290871

2159. Transport of (24S)-24-Hydroxycholesterol, Endoplasmatic Reticulum, within Lipoproteins
   24-hydroxycholesterol [endoplasmic reticulum] -> 24-hydroxycholesterol [cytosol]
   Evidence: PMID 10998465

2160. Assumed Passive Diffusion into Extracellular Space
   aminoacetone [extracellular] <-> aminoacetone [cytosol]

2161. Transport to Extracellular Space
   fructose-1,6-bisphosphate [cytosol] <-> fructose-1,6-bisphosphate [extracellular]

2162. Transport of Cocaine
   cocaine [extracellular] <-> cocaine [cytosol]

2163. Transport of Cocaine, Endoplasmic Reticulum
   cocaine [cytosol] <-> cocaine [endoplasmic reticulum]

2164. Dopamine 4-O-Glucuronide Transport, EC 3.6.3.44
   ATP [cytosol] + H2O [cytosol] + Dopamine-4-O-Glucuronide [cytosol] -> ADP [cytosol] + H+ [cytosol] + Pi [cytosol] + Dopamine-4-O-Glucuronide [extracellular]
   Genes: ABCC1 or ENSG00000278183

2165. Dopamine 3-O-Glucuronide Transport, EC 3.6.3.44
   ATP [cytosol] + H2O [cytosol] + Dopamine-3-O-Glucuronide [cytosol] -> ADP [cytosol] + H+ [cytosol] + Pi [cytosol] + Dopamine-3-O-Glucuronide [extracellular]
   Genes: ABCC1 or ENSG00000278183
   Evidence: PMID 8640791

2166. Transport of 5-S-Glutathionyl-L-Dopa, EC 3.6.3.44
   5-S-glutathionyl-L-dopa [cytosol] + ATP [cytosol] + H2O [cytosol] -> ADP [cytosol] + H+ [cytosol] + Pi [cytosol] + 5-S-glutathionyl-L-dopa [extracellular]
   Genes: RALBP1 or ABCC1 or ENSG00000278183
   Evidence: PMID 9164836

2167. Transport of 5-S-Glutathionyl-Dopamine, EC 3.6.3.44
   5-S-glutathionyl-dopamine [cytosol] + ATP [cytosol] + H2O [cytosol] -> ADP [cytosol] + H+ [cytosol] + Pi [cytosol] + 5-S-glutathionyl-dopamine [extracellular]
   Genes: RALBP1 or ABCC1 or ENSG00000278183

2168. Ganglioside Ga1 (Asialo Gm1) Endocytosis
   GA1 [extracellular] -> GA1 [lysosome]

2169. Ganglioside Gd3 Endocytosis
   GD3 [extracellular] -> GD3 [Golgi apparatus]

2170. Ganglioside Gm1 Endocytosis
   Ganglioside Gm1 [extracellular] -> Ganglioside Gm1 [lysosome]

2171. Dihydroceramide Transport, Golgi Apparatus
   dihydroceramide pool [cytosol] -> dihydroceramide pool [Golgi apparatus]

2172. Dihydroceramide Transport, Endoplasmatic Reticulum
   dihydroceramide pool [cytosol] -> dihydroceramide pool [endoplasmic reticulum]

2173. ADP/ATP Transporter, Golgi
   ADP [Golgi apparatus] + ATP [cytosol] -> ADP [cytosol] + ATP [Golgi apparatus]

2174. Transport of Gd1B
   GD1b [cytosol] <-> GD1b [lysosome]

2175. Transport of Gd3, Lysosomal
   GD3 [lysosome] -> GD3 [cytosol]

2176. Glucuronidated bile acid excretion (CA-24G)
   ATP [cytosol] + H2O [cytosol] + Cholic acid-24glucuronide, CA-24G [cytosol] -> ADP [cytosol] + H+ [cytosol] + Pi [cytosol] + Cholic acid-24glucuronide, CA-24G [extracellular]
   Genes: ABCC2 or ABCC3 or ABCG2
   Evidence: PMID 10529008, 25210150

2177. Glucuronidated bile acid excretion (CDCA-24G)
   ATP [cytosol] + H2O [cytosol] + Chenodeoxycholic acid-24glucuronide, CDCA-24G [cytosol] -> ADP [cytosol] + H+ [cytosol] + Pi [cytosol] + Chenodeoxycholic acid-24glucuronide, CDCA-24G [extracellular]
   Genes: ABCC2 or ABCB11 or ABCC3 or ABCG2 or ENSG00000276582
   Evidence: PMID 10529008, 25210150

2178. Glucuronidated bile acid excretion (CDCA-3G)
   ATP [cytosol] + H2O [cytosol] + Chenodeoxycholic acid-3glucuronide, CDCA-3G [cytosol] -> ADP [cytosol] + H+ [cytosol] + Pi [cytosol] + Chenodeoxycholic acid-3glucuronide, CDCA-3G [extracellular]
   Genes: ABCC2 or ABCB11 or ABCC3 or ABCG2 or ENSG00000276582
   Evidence: PMID 10529008, 25210150

2179. Glucuronidated bile acid excretion (DCA-24g)
   ATP [cytosol] + H2O [cytosol] + Deoxycholic acid-24glucuronide, CDA-24G [cytosol] -> ADP [cytosol] + H+ [cytosol] + Pi [cytosol] + Deoxycholic acid-24glucuronide, CDA-24G [extracellular]
   Genes: ABCC2 or ABCB11 or ABCC3 or ABCG2 or ENSG00000276582
   Evidence: PMID 10529008, 25210150

2180. Glucuronidated bile acid excretion (DCA-3G)
   ATP [cytosol] + H2O [cytosol] + Deoxycholic acid-3glucuronide, CDA-3G [cytosol] -> ADP [cytosol] + H+ [cytosol] + Pi [cytosol] + Deoxycholic acid-3glucuronide, CDA-3G [extracellular]
   Genes: ABCC2 or ABCB11 or ABCC3 or ABCG2 or ENSG00000276582
   Evidence: PMID 10529008, 25210150

2181. Glucuronidated bile acid excretion (HCA-24G)
   ATP [cytosol] + H2O [cytosol] + Hyocholic acid-24glucuronide, HCA-24G [cytosol] -> ADP [cytosol] + H+ [cytosol] + Pi [cytosol] + Hyocholic acid-24glucuronide, HCA-24G [extracellular]
   Genes: ABCC2 or ABCB11 or ABCC3 or ABCG2 or ENSG00000276582
   Evidence: PMID 10529008, 25210150

2182. Glucuronidated bile acid excretion (HCA-6G)
   ATP [cytosol] + H2O [cytosol] + Hyocholic acid-6glucuronide, HCA-6G [cytosol] -> ADP [cytosol] + H+ [cytosol] + Pi [cytosol] + Hyocholic acid-6glucuronide, HCA-6G [extracellular]
   Genes: ABCC2 or ABCB11 or ABCC3 or ABCG2 or ENSG00000276582
   Evidence: PMID 10529008, 25210150

2183. Glucuronidated bile acid excretion (HDCA-24G)
   ATP [cytosol] + H2O [cytosol] + Hyodeoxycholic acid-24glucuronide, HDCA-24G [cytosol] -> ADP [cytosol] + H+ [cytosol] + Pi [cytosol] + Hyodeoxycholic acid-24glucuronide, HDCA-24G [extracellular]
   Genes: ABCC2 or ABCB11 or ABCC3 or ABCG2 or ENSG00000276582
   Evidence: PMID 10529008, 25210150

2184. Glucuronidated bile acid excretion (HDCA-6G)
   ATP [cytosol] + H2O [cytosol] + Hyodeoxycholic acid-6glucuronide, HDCA-6G [cytosol] -> ADP [cytosol] + H+ [cytosol] + Pi [cytosol] + Hyodeoxycholic acid-6glucuronide, HDCA-6G [extracellular]
   Genes: ABCC2 or ABCB11 or ABCC3 or ABCG2 or ENSG00000276582
   Evidence: PMID 10529008, 25210150

2185. Glucuronidated bile acid excretion (LCA-24G)
   ATP [cytosol] + H2O [cytosol] + Lithocholic acid-24glucuronide, CDCA-24G [cytosol] -> ADP [cytosol] + H+ [cytosol] + Pi [cytosol] + Lithocholic acid-24glucuronide, CDCA-24G [extracellular]
   Genes: ABCC2 or ABCB11 or ABCC3 or ABCG2 or ENSG00000276582
   Evidence: PMID 10529008, 25210150

2186. Glucuronidated bile acid excretion (LCA-3G)
   ATP [cytosol] + H2O [cytosol] + Lithocholic acid-3glucuronide, CDCA-3G [cytosol] -> ADP [cytosol] + H+ [cytosol] + Pi [cytosol] + Lithocholic acid-3glucuronide, CDCA-3G [extracellular]
   Genes: ABCC2 or ABCB11 or ABCC3 or ABCG2 or ENSG00000276582
   Evidence: PMID 10529008, 25210150

2187. Bile salt transport (hyodeoxycholic acid)
   hyodeoxycholate [cytosol] <-> hyodeoxycholate [endoplasmic reticulum]
   Evidence: PMID 15975683

2188. Htmi
   H+ [inner mitochondria] -> H+ [mitochondria]
   Genes: SLC25A14 or UCP1 or SLC25A27 or UCP3 or UCP2

2189. FALDPEc2s
   fatty acid-LD-PE pool [cytosol] -> fatty acid-LD-PE pool [extracellular]

2190. heparanSulfateg2c
   heparan sulfate [Golgi apparatus] -> heparan sulfate [cytosol]

2191. biomass_transport
   biomass [cytosol] -> biomass [extracellular]

2192. HMR_4898
   O2 [cytosol] <-> O2 [mitochondria]

2193. HMR_4874
   NH3 [cytosol] <-> NH3 [mitochondria]
   Evidence: PMID 3888072

2194. HMR_5116
   phenylalanine [mitochondria] + H+ [inner mitochondria] -> H+ [mitochondria] + phenylalanine [cytosol]

2195. HMR_4922
   CO2 [cytosol] <-> CO2 [mitochondria]
   Evidence: PMID 3888072, 911815

2196. HMR_4900
   O2 [cytosol] <-> O2 [peroxisome]

2197. Transport of Hexanoate, Peroxisome
   hexanoyl-CoA [peroxisome] <-> hexanoyl-CoA [cytosol]

2198. HMR_0169
   hexanoyl-CoA [cytosol] <-> hexanoyl-CoA [mitochondria]
   Genes: DBI

2199. HMR_6781
   4-hydroxyphenylpyruvate [cytosol] + H+ [cytosol] <-> 4-hydroxyphenylpyruvate [mitochondria] + H+ [mitochondria]

2200. HMR_7777
   NADP+ [peroxisome] -> NADP+ [cytosol]

2201. HMR_7779
   NADPH [cytosol] -> NADPH [peroxisome]

2202. HMR 1095
   H+ [cytosol] <-> H+ [nucleus]

2203. Glucuronidated Compound Transport (DCA-24g)
   Deoxycholic acid-24glucuronide, CDA-24G [cytosol] <-> Deoxycholic acid-24glucuronide, CDA-24G [endoplasmic reticulum]

2204. HMR_7793
   H+ [cytosol] <-> H+ [Golgi apparatus]

2205. HMR_0025
   activation-ppara [nucleus] -> activation-ppara [cytosol]
   Genes: ME1 or TRIB3 or SULT2A1 or HMGCS1 or G0S2 or SLC27A1 or GLIPR1 or RGL1 or TNFRSF21 or TIAM2 or PLIN2 or NPAS2 or TXNRD1
   Evidence: PMID 12505311, 14999402, 19710929, 17604218, 16476485, 18288277, 16503871, 10529898, 11330046